# Cardiolipin Biosynthesis CL(i-12:0/i-16:0/a-15:0/i-17:0)[rac] (PW602173)

Organism: Bos taurus
Category: Metabolic
Propagated by homology from PW458506

## Reactions among these elements
1. Dihydroxyacetone phosphate + NADH => Glycerol 3-phosphate + NAD; catalysed by Glycerol-3-phosphate dehydrogenase [NAD(+)], cytoplasmic (GPD1)
2. Isododecanoyl-CoA + Glycerol 3-phosphate => Coenzyme A + LysoPA(i-12:0/0:0); catalysed by Glycerol-3-phosphate acyltransferase
3. LysoPA(i-12:0/0:0) + Isohexadecanoyl-CoA => PA(i-12:0/i-16:0) + Coenzyme A; catalysed by 1-Acyl-sn-glycerol-3-phosphate acyltransferase epsilon
4. Cytidine triphosphate + PA(i-12:0/i-16:0) => Pyrophosphate + CDP-DG(i-12:0/i-16:0); catalysed by Phosphatidate cytidylyltransferase 2
5. CDP-DG(i-12:0/i-16:0) + Glycerol 3-phosphate => PGP(i-12:0/i-16:0) + Cytidine monophosphate; catalysed by CDP-diacylglycerol--glycerol-3-phosphate 3-phosphatidyltransferase, mitochondrial

## Proteins
Glycerol-3-phosphate dehydrogenase [NAD(+)], cytoplasmic (GPD1, Q5EA88); Glycerol-3-phosphate dehydrogenase [NAD(+)], cytoplasmic (GPD1, Q2HJE6); Phosphatidate cytidylyltransferase 2 (CDS2, A0JNC1); CDP-diacylglycerol--glycerol-3-phosphate 3-phosphatidyltransferase, mitochondrial (PGS1, Q2KJ28); Glycerol-3-phosphate acyltransferase; 1-Acyl-sn-glycerol-3-phosphate acyltransferase epsilon; Phosphatidylglycerophosphatase and protein-tyrosine phosphatase 1; Cardiolipin synthase

## Genes in the diagram
GPAM, AGPAT4, PTPMT1, CRLS1

## Metabolites
CDP-DG(a-15:0/i-17:0); CDP-DG(i-12:0/i-16:0); Coenzyme A; Cytidine monophosphate; Cytidine triphosphate; Dihydroxyacetone phosphate; Glycerol 3-phosphate; Hydrogen Ion; Isododecanoyl-CoA; Isohexadecanoyl-CoA; LysoPA(i-12:0/0:0); NAD; NADH; PA(i-12:0/i-16:0); PG(16:0/16:0); PGP(i-12:0/i-16:0); Phosphate; Pyrophosphate; Water

## Summary
Cardiolipin (CL) is an important component of the inner mitochondrial membrane where it constitutes about 20% of the total lipid composition. It is essential for the optimal function of numerous enzymes that are involved in mitochondrial energy metabolism (Wikipedia). Cardiolipin biosynthesis occurs mainly in the mitochondria, but there also exists an alternative synthesis route for CDP-diacylglycerol that takes place in the endoplasmic reticulum. This second route may supplement this pathway. All membrane-localized enzymes are coloured dark green in the image. First, dihydroxyacetone phosphate (or glycerone phosphate) from glycolysis is used by the cytosolic enzyme glycerol-3-phosphate dehydrogenase [NAD(+)] to synthesize sn-glycerol 3-phosphate. Second, the mitochondrial outer membrane enzyme glycerol-3-phosphate acyltransferase esterifies an acyl-group to the sn-1 position of sn-glycerol 3-phosphate to form 1-acyl-sn-glycerol 3-phosphate (lysophosphatidic acid or LPA). Third, the enzyme 1-acyl-sn-glycerol-3-phosphate acyltransferase converts LPA into phosphatidic acid (PA or 1,2-diacyl-sn-glycerol 3-phosphate) by esterifying an acyl-group to the sn-2 position of the glycerol backbone. PA is then transferred to the inner mitochondrial membrane to continue cardiolipin synthesis. Fourth, magnesium-dependent phosphatidate cytidylyltransferase catalyzes the conversion of PA into CDP-diacylglycerol. Fifth, CDP-diacylglycerol--glycerol-3-phosphate 3-phosphatidyltransferase synthesizes phosphatidylglycerophosphate (PGP). Sixth, phosphatidylglycerophosphatase and protein-tyrosine phosphatase dephosphorylates PGP to form phosphatidylglycerol (PG). Last, cardiolipin synthase catalyzes the synthesis of cardiolipin by transferring a phosphatidyl group from a second CDP-diacylglycerol to PG. It requires a divalent metal cation cofactor.